Histidine metabolism in Bacillus thuringiensis (strain Al Hakam)
Subsystem of Path2Models BMID000000140824, a genome-scale metabolic model of Bacillus thuringiensis (strain Al Hakam). It holds 19 reactions and 30 genes.
The model assigns no subsystems; reactions are grouped by the KEGG pathway of their KEGG reaction, so a group may be only a fragment of its pathway. Arrows are two-way because the pipeline did not curate directions.

1. 4-imidazolone-5-propanoate:oxygen oxidoreductase, EC 1.14.13.-, 1.17.3.2
   H2O + dioxygen + 4-Imidazolone-5-propanoate <-> hydrogen peroxide + hydantoin-5-propionate  (intracellular)
   Genes: BALH_3156
   KEGG R00069

2. 4-imidazolone-5-propanoate amidohydrolase, EC 3.5.2.7
   H(+) + H2O + 4-Imidazolone-5-propanoate <-> H(+) + N-formimidoyl-L-glutamate(1-)  (intracellular)
   Genes: BALH_0450 or BALH_3285
   KEGG R02288

3. N-Formimino-L-glutamate formiminohydrolase, EC 3.5.3.8
   H2O + N-formimidoyl-L-glutamate(1-) <-> formamide + L-glutamate  (intracellular)
   Genes: BALH_3284
   KEGG R02285

4. 5-Amino-2-oxopentanoate:2-oxoglutarate aminotransferase, EC 2.6.1.9
   3-(imidazol-4-yl)-2-oxopropyl phosphate(2-) + L-glutamate <-> L-histidinol phosphate(1-) + 2-oxoglutarate  (intracellular)
   Genes: BALH_1372 or BALH_2643
   KEGG R03243

5. L-Histidinol-phosphate phosphohydrolase, EC 3.1.3.15
   L-histidinol(1+) + phosphate <-> L-histidinol phosphate(1-) + H2O  (intracellular)
   Genes: BALH_1268
   KEGG R03013

6. R04558, EC 2.4.2.-, 4.1.3.-
   H(+) + D-erythro-1-(imidazol-4-yl)glycerol 3-phosphate(2-) + 5-amino-1-(5-phospho-D-ribosyl)imidazole-4-carboxamide(2-) + L-glutamate <-> 5-[(5-phospho-1-deoxy-D-ribulos-1-ylimino)methylamino]-1-(5-phospho-D-ribosyl)imidazole-4-carboxamide + L-glutamine zwitterion  (intracellular)
   Genes: BALH_1265 or BALH_1263
   KEGG R04558

7. N-(5'-Phospho-D-ribosylformimino)-5-amino-1- (5''-phospho-D-ribosyl)-4-imidazolecarboxamide ketol-isomerase, EC 5.3.1.16
   1-(5-phospho-D-ribosyl)-5-[(5-phospho-D-ribosylamino)methylideneamino]imidazole-4-carboxamide(4-) <-> 5-[(5-phospho-1-deoxy-D-ribulos-1-ylimino)methylamino]-1-(5-phospho-D-ribosyl)imidazole-4-carboxamide  (intracellular)
   Genes: BALH_1264
   KEGG R04640

8. 5-Formiminotetrahydrofolate:L-glutamate N-formiminotransferase, EC 2.1.2.5, 4.3.1.4
   L-glutamate + 5-formimidoyltetrahydrofolate(2-) <-> N-formimidoyl-L-glutamate(1-) + (6S)-5,6,7,8-tetrahydrofolate  (intracellular)
   Genes: BALH_3284
   KEGG R02287

9. 4,5-Dihydro-4-oxo-5-imidazolepropanoate hydro-lyase, EC 4.2.1.49
   H(+) + 4-Imidazolone-5-propanoate <-> H(+) + H2O + trans-urocanate  (intracellular)
   Genes: BALH_3286
   KEGG R02914

10. L-histidine ammonia-lyase (urocanate-forming), EC 4.3.1.3
   NH4(+) + trans-urocanate <-> L-histidine zwitterion  (intracellular)
   Genes: BALH_3287
   KEGG R01168

11. L-histidinal:NAD+ oxidoreductase, EC 1.1.1.23
   H2O + L-histidinal + NAD(+) <-> 2 H(+) + NADH(2-) + L-histidine zwitterion  (intracellular)
   Genes: BALH_1261
   KEGG R01163

12. S-adenosyl-L-methionine:L-histidine N-methyltransferase, EC 2.1.1.-
   H(+) + S-adenosyl-L-homocysteine + N(pros)-methyl-L-histidine <-> L-histidine zwitterion + S-adenosyl-L-methionine  (intracellular)
   Genes: BALH_0334 or BALH_1067 or BALH_1736 or BALH_2512 or BALH_3968 or BALH_4325 or BALH_4395
   KEGG R01159

13. Imidazole acetaldehyde:NAD+ oxidoreductase, EC 1.2.1.3
   2 H(+) + NADH(2-) + imidazole-4-acetate <-> imidazole-4-acetaldehyde + H2O + NAD(+)  (intracellular)
   Genes: BALH_1146 or BALH_2540 or BALH_3195
   KEGG R04065

14. L-Histidinol:NAD+ oxidoreductase, EC 1.1.1.23
   H(+) + NADH(2-) + L-histidinal <-> L-histidinol(1+) + NAD(+)  (intracellular)
   Genes: BALH_1261
   KEGG R03012

15. N-Methylhistamine:oxygen oxidoreductase (deaminating) (copper-containing), EC 1.4.3.4
   H2O + N(tele)-methylhistaminium + dioxygen <-> NH4(+) + hydrogen peroxide + 1-methylimidazole-4-acetaldehyde  (intracellular)
   Genes: BALH_1703 or BALH_1788
   KEGG R04674

16. 1-(5-phospho-D-ribosyl)-ATP:diphosphate phospho-alpha-D-ribosyl-transferase, EC 2.4.2.17
   ATP + 5-phosphoribosyl diphosphate <-> diphosphate(3-) + 1-(5-phospho-D-ribosyl)-ATP  (intracellular)
   Genes: BALH_1259 or BALH_1260
   KEGG R01071

17. Phosphoribosyl-ATP pyrophosphohydrolase, EC 3.6.1.31
   H(+) + diphosphate(3-) + 1-(5-phosphoribosyl)-5'-AMP <-> 1-(5-phospho-D-ribosyl)-ATP + H2O  (intracellular)
   Genes: BALH_1267
   KEGG R04035

18. D-erythro-1-(Imidazol-4-yl)glycerol 3-phosphate hydro-lyase, EC 4.2.1.19
   3-(imidazol-4-yl)-2-oxopropyl phosphate(2-) + H2O <-> D-erythro-1-(imidazol-4-yl)glycerol 3-phosphate(2-)  (intracellular)
   Genes: BALH_1262
   KEGG R03457

19. 1-(5-phospho-D-ribosyl)-AMP 1,6-hydrolase, EC 3.5.4.19
   1-(5-phospho-D-ribosyl)-5-[(5-phospho-D-ribosylamino)methylideneamino]imidazole-4-carboxamide(4-) <-> 1-(5-phosphoribosyl)-5'-AMP + H2O  (intracellular)
   Genes: BALH_1266
   KEGG R04037